NAD Metabolism in Anaeroglobus geminatus F0357
Subsystem of EMBL GEMs Anaeroglobus geminatus F0357, a genome-scale metabolic model of Anaeroglobus geminatus F0357. It holds 3 reactions and 1 gene.
The model file names no subsystems; reactions are grouped by the subsystem or pathway that their identifiers have in BiGG, VMH, KEGG or MetaCyc, so a group may be only a fragment of its pathway.

1. Nicotinamide ribonucleotide phosphohydrolase (NMNHYD), EC 3.1.3.5
   H2O + NMN => Phosphate + N Ribosylnicotinamide C11H15N2O5  (cytosol)

2. Purine nucleoside phosphorylase (PNP), EC 2.4.2.1
   Phosphate + N Ribosylnicotinamide C11H15N2O5 <=> H+ + Nicotinamide + Alpha-D-Ribose 1-phosphate  (cytosol)
   Genes: WP_006789760.1

3. NMN synthetase (NMNS), EC 2.4.2.12
   H+ + Nicotinamide + 5-Phospho-alpha-D-ribose 1-diphosphate => NMN + Diphosphate  (cytosol)